One subsystem of 550.0 (lanl/friendlyNets), a genome-scale metabolic model of Enterobacter cloacae: 3 reactions and 4 genes.
The model file names no subsystems; reactions are grouped by the subsystem or pathway that their identifiers have in BiGG, VMH, KEGG or MetaCyc, so a group may be only a fragment of its pathway.

1. vanillate:oxygen oxidoreductase (demethylating), EC 1.14.13.82
   Vanillate + NADH + O2 + H+ => Formaldehyde + Protocatechuate + H2O + NAD  (cytosol)
   Genes: UYT28151.1

2. Acylamide aminohydrolase, EC 3.5.1.4
   Benzamide + H2O => Benzoate + NH3  (cytosol)
   Genes: UYT28944.1 or UYT28493.1

3. 4-Nitrophenyl phosphate phosphohydrolase, EC 3.1.3.1, 3.1.3.2, 3.1.3.41
   4-Nitrophenyl phosphate + H2O => PNP + Phosphate  (cytosol)
   Genes: UYT28871.1

Genes: UYT28151.1, UYT28944.1, UYT28493.1, UYT28871.1

Subsystem: Aminobenzoate degradation